EMBL GEMs Thiobacimonas profunda JLT2016: Exchange and demand reactions
Organism: Thiobacimonas profunda JLT2016
157 reactions.

Boundary reactions, extracellular space, both ways: D-Glucose; H2O; 2',3'-Cyclic AMP; 2',3'-Cyclic CMP; 2',3'-Cyclic GMP; 2',3'-Cyclic UMP; 2-Dehydro-D-gluconate; H+; L-Leucine; 3'-AMP; 3'-cmp; 3'-GMP; 3-Methylbutanoic acid; 3'-UMP; 4-Hydroxybenzoate; L-Alanine; Chloride; Dextrin; L-Arabinose; 4-Aminobutanoate; Acetaldehyde; Acetate; Choline; Phosphate; Ammonium; Agmatine; L-Asparagine; D-Alanine; L-Glutamine; Glycine; L-Serine; L-Threonine; L-Arginine; Allantoin; Cys-Gly; Maltose; N-Acetyl-D-glucosamine(anhydrous)N-Acetylmuramic acid; D Arabinose; Fe3+; L-Lysine; L-Aspartate; Arsenite; Arsenate; Potassium; L-Proline; Methanol; Butanol; Butyrate (n-C4:0); Benzoate; Calcium; Choline sulfate; Citrate; Magnesium; Mn2+; Co2+; Zinc; Succinate; Formate; Oxalate; CO2; Cu2+; Cu+; O2; L-Glutamate; Decanoate (n-C10:0); D-Lactate; Dimethyl sulfide; Dimethyl sulfoxide; Deoxyribose; D-Serine; 1-deoxy-D-xylulose; Ethanol; H2; Fe2+; Enterochelin; Fe-enterobactin; D-Fructose; Fumarate; Sn-Glycero-3-phosphocholine; Sn-Glycero-3-phospho-1-inositol; Glycerophosphoserine; L-Galactonate; D-Galactonate; D Galactarate; D-Galactarate; Reduced glutathione; D-Gluconate; D-Glucuronate; Glycerol 3-phosphate; Glycine betaine; Glycerol 2-phosphate; Glycerol; Guanine; Hydrogen sulfide; Hexanesulfonate; L-Histidine; 4-Hydroxyphenylacetate; Hypoxanthine; Hexanoate (n-C6:0); Taurine; Isobutyrate; L-Isoleucine; Myo-Inositol; KDO(2)-lipid IV(A); Lactose; KDO(2)-lipid (A); D-Malate; Maltoheptaose; Two linked disacharide pentapeptide murein units (uncrosslinked, middle of chain); Two disacharide linked murein units, pentapeptide crosslinked tetrapeptide (A2pm->D-ala) (middle of chain); Three disacharide linked murein units (pentapeptide crosslinked tetrapeptide (A2pm->D-ala) tetrapeptide corsslinked tetrapeptide (A2pm->D-ala)) (middle of chain); Two disacharide linked murein units, tetrapeptide corsslinked tetrapeptide (A2pm->D-ala) (middle of chain); Three disacharide linked murein units (tetrapeptide crosslinked tetrapeptide (A2pm->D-ala) & tetrapeptide corsslinked tetrapeptide (A2pm->D-ala)) (middle of chain); Two linked disacharide pentapeptide and tetrapeptide murein units (uncrosslinked, middle of chain); Two linked disacharide tetrapeptide murein units (uncrosslinked, middle of chain); Two linked disacharide tetrapeptide and tripeptide murein units (uncrosslinked, middle of chain); Two linked disacharide pentapeptide and tripeptide murein units (uncrosslinked, middle of chain); Molybdate; Undecaprenyl diphosphate; Methanesulfonate; Nitrite; Nitrate; Undecaprenyl diphosphate galactose-rhamnose-mannose-abequose-acetyl; Octanoate (n-C8:0); Phenylacetic acid; Propionate (n-C3:0); L-Prolinylglycine; Putrescine; Pyruvate; Sulfate; L-Valine; Ribitol; Spermidine; D-Ribose; Salmochelin-S4-Fe-III; Salmochelin-S4; D-Sorbitol; Shikimate; Sulfur; Sucrose; L-tartrate; Thiamin; Toluene; Trehalose; Thiosulfate; Undecaprenyl phosphate; Uracil; Vanillate; Xanthine; D-Xylose.
Boundary reactions, extracellular space, both ways: L-Xylulose.
Boundary reactions, cytosol, leaves the system: 2-Octaprenyl-6-hydroxyphenol; 5'-deoxyribose; Bis-molybdopterin guanine dinucleotide; Heme O; Lipoate (protein bound); Siroheme.